28133.90 (emmamglass/PATHGENN): Pentose phosphate pathway
Organism: Prevotella nigrescens
10 reactions and 10 genes.
The model file names no subsystems; reactions are grouped by the subsystem or pathway that their identifiers have in BiGG, VMH, KEGG or MetaCyc, so a group may be only a fragment of its pathway.
The model names genes by KEGG entries, such as mbj:KQ51_01759. These are probably homologs, not this organism's own genes.

- D-Ribose + ATP <=> ribose-5-phosphate + ADP + H+ in the cytosol. Ribokinase (EC 2.7.1.15), encoded by mbj:KQ51_01759 or lbw:C3V36_05180.
- ATP + ribose-5-phosphate <=> AMP + H+ + PRPP in the cytosol. 5-phosphoribose pyrophosphorylase (EC 2.7.6.1), encoded by pit:PIN17_A1630.
- ribose-5-phosphate <=> D-Ribulose5-phosphate in the cytosol. 5-phosphoribose isomerase (EC 5.3.1.6), encoded by pit:PIN17_A1359.
- D-Ribulose5-phosphate <=> D-Xylulose5-phosphate in the cytosol. Erythrose-4-Phosphate Epimerase (EC 5.1.3.1), encoded by pit:PIN17_A1713.
- D-Xylulose5-phosphate + alpha-D-Ribose 5-phosphate <=> Sedoheptulose7-phosphate + Glyceraldehyde3-phosphate in the cytosol. Transketolase (EC 2.2.1.1), encoded by pit:PIN17_A1360.
- D-Xylulose5-phosphate + D-Erythrose4-phosphate <=> 6-O-phosphonato-beta-D-fructofuranose + Glyceraldehyde3-phosphate in the cytosol. D-Fructose 6-phosphate:D-glyceraldehyde-3-phosphate glycolaldehyde transferase (EC 2.2.1.1), encoded by pit:PIN17_A1360.
- deoxyribose-5-phosphate <=> Acetaldehyde + Glyceraldehyde3-phosphate in the cytosol. 2-Deoxy-D-Ribose-5-Phosphate Acetaldehyde-Lyase (D-Glyceraldehyde-3-Phosphate-Forming) (EC 4.1.2.4), encoded by pit:PIN17_A0528.
- deoxyribose-5-phosphate + ADP + H+ <=> Thyminose + ATP in the cytosol. Deoxyribokinase (EC 2.7.1.15), encoded by mbj:KQ51_01759 or lbw:C3V36_05180.
- Ribose 1-phosphate <=> alpha-D-Ribose 5-phosphate in the cytosol. Phosphoglucomutase (EC 5.4.2.2, 5.4.2.7), encoded by pit:PIN17_0340 or salx:SALLE_v1c03860.
- Gluconolactone + H2O <=> GLCN + H+ in the cytosol. D-Glucono-1,5-lactone lactonohydrolase (EC 3.1.1.17), encoded by add:HUW48_06260.

Genes: mbj:KQ51_01759, lbw:C3V36_05180, pit:PIN17_A1360, pit:PIN17_0340, salx:SALLE_v1c03860, add:HUW48_06260, pit:PIN17_A1713, pit:PIN17_A1630, pit:PIN17_A1359, pit:PIN17_A0528